# Cardiolipin Biosynthesis CL(a-13:0/a-15:0/i-21:0/i-20:0)[rac] (SMP0413097)

Organism: Mus musculus
Category: Metabolite Pathway / Metabolic

## Description
Cardiolipin (CL) is an important component of the inner mitochondrial membrane where it constitutes about 20% of the total lipid composition. It is essential for the optimal function of numerous enzymes that are involved in mitochondrial energy metabolism (Wikipedia). Cardiolipin biosynthesis occurs mainly in the mitochondria, but there also exists an alternative synthesis route for CDP-diacylglycerol that takes place in the endoplasmic reticulum. This second route may supplement this pathway. All membrane-localized enzymes are coloured dark green in the image. First, dihydroxyacetone phosphate (or glycerone phosphate) from glycolysis is used by the cytosolic enzyme glycerol-3-phosphate dehydrogenase [NAD(+)] to synthesize sn-glycerol 3-phosphate. Second, the mitochondrial outer membrane enzyme glycerol-3-phosphate acyltransferase esterifies an acyl-group to the sn-1 position of sn-glycerol 3-phosphate to form 1-acyl-sn-glycerol 3-phosphate (lysophosphatidic acid or LPA). Third, the enzyme 1-acyl-sn-glycerol-3-phosphate acyltransferase converts LPA into phosphatidic acid (PA or 1,2-diacyl-sn-glycerol 3-phosphate) by esterifying an acyl-group to the sn-2 position of the glycerol backbone. PA is then transferred to the inner mitochondrial membrane to continue cardiolipin synthesis. Fourth, magnesium-dependent phosphatidate cytidylyltransferase catalyzes the conversion of PA into CDP-diacylglycerol. Fifth, CDP-diacylglycerol--glycerol-3-phosphate 3-phosphatidyltransferase synthesizes phosphatidylglycerophosphate (PGP). Sixth, phosphatidylglycerophosphatase and protein-tyrosine phosphatase dephosphorylates PGP to form phosphatidylglycerol (PG). Last, cardiolipin synthase catalyzes the synthesis of cardiolipin by transferring a phosphatidyl group from a second CDP-diacylglycerol to PG. It requires a divalent metal cation cofactor.

## References
PMID 3027100, PMID 3755721, PMID 3015943, PMID 1721057, PMID 16682971, PMID 16141072